Peptidoglycan biosynthesis in an organism or community that the file does not name
Subsystem of TBhypo680_SEED_model (joshamilton/Hamilton_acI_2017), a genome-scale metabolic model of an organism or community that the file does not name. It holds 6 reactions and 4 genes.
The model file names no subsystems; reactions are grouped by the subsystem or pathway that their identifiers have in BiGG, VMH, KEGG or MetaCyc, so a group may be only a fragment of its pathway.

- Bactoprenyl diphosphate + H2O → H+ + Phosphate + Undecaprenylphosphate in the cytosol_0. Undecaprenyl-diphosphate phosphohydrolase (EC 3.6.1.27), encoded by TBhypo680_CDS_1690.
- UDP-N-acetylmuramoyl-L-alanyl-D-glutamyl-6-carboxy-L-lysyl-D-alanyl- D-alanine + Undecaprenylphosphate ⇌ Undecaprenyl-diphospho-N-acetylmuramoyl-L-alanyl-D-glutamyl-meso-2-6-diaminopimeloyl-D-alanyl-D-alanine + UMP in the cytosol_0. UDPMurAc(oyl-L-Ala-D-gamma-Glu-L-Lys-D-Ala-D-Ala):undecaprenyl- (EC 2.7.8.13), encoded by TBhypo680_CDS_2387.
- UDPMurAc(oyl-L-Ala-D-gamma-Glu-L-Lys-D-Ala-D-Ala) + Undecaprenylphosphate ⇌ UMP + MurAc(oyl-L-Ala-D-gamma-Glu-L-Lys-D-Ala-D-Ala)-diphospho- undecaprenol in the cytosol_0. UDPMurAc(oyl-L-Ala-D-gamma-Glu-L-Lys-D-Ala-D-Ala):undecaprenyl- (EC 2.7.8.13), encoded by TBhypo680_CDS_2387.
- MurAc(oyl-L-Ala-D-gamma-Glu-L-Lys-D-Ala-D-Ala)-diphospho- undecaprenol + UDP-N-acetylglucosamine ⇌ UDP + Undecaprenyl-diphospho-N-acetylmuramoyl-(N-acetylglucosamine)-L-alanyl-gamma-D-glutamyl-L-lysyl-D-alanyl-D-alanine in the cytosol_0. UDP-N-acetylglucosamine-N-acetylmuramyl-(pentapeptide)pyrophosphoryl-undecaprenol N-acetylglucosamine transferase (EC 2.4.1.227), encoded by TBhypo680_CDS_2384.
- ATP + NH3 + Undecaprenyl-diphospho-N-acetylmuramoyl-(N-acetylglucosamine)-L-alanyl-gamma-D-glutamyl-L-lysyl-D-alanyl-D-alanine → H+ + Phosphate + Undecaprenyl-diphospho-N-acetylmuramoyl-(N-acetylglucosamine)-L-alanyl-D-isoglutaminyl-L-lysyl-D-alanyl-D-alanine + ADP in the cytosol_0. Undecaprenyl-diphospho-N-acetylmuramoyl-(N-acetylglucosamine)- (EC 6.3.1.2), encoded by TBhypo680_CDS_1395.
- Undecaprenyl-diphospho-N-acetylmuramoyl-L-alanyl-D-glutamyl-meso-2-6-diaminopimeloyl-D-alanyl-D-alanine + UDP-N-acetylglucosamine ⇌ UDP + Undecaprenyl-diphospho-N-acetylmuramoyl--N-acetylglucosamine-L-ala-D-glu-meso-2-6-diaminopimeloyl-D-ala-D-ala in the cytosol_0. UDP-N-acetylglucosamine-N-acetylmuramyl-(pentapeptide)pyrophosphoryl-undecaprenol N-acetylglucosamine transferase (EC 2.4.1.227), encoded by TBhypo680_CDS_2384.

Genes: TBhypo680_CDS_1395, TBhypo680_CDS_1690, TBhypo680_CDS_2384, TBhypo680_CDS_2387